iTH366_modified_tewari (Nexia23/Plasmodium_abs_FBA): Transport cofactor
Organism: an organism or community that the file does not name
11 reactions and 4 genes.

- Nicotinate [extra] -> Nicotinate [cyto]. NACUP, no gene assigned.
- Nicotinamide [extra] -> Nicotinamide [cyto]. Nicotinamide acid uptake, no gene assigned.
- H [extra] + R-Pantothenate [extra] <-> H [cyto] + R-Pantothenate [cyto]. Pantothenate reversible transport via proton symport, encoded by PF11_0059.
- Pyridoxamine [extra] <-> Pyridoxamine [cyto]. Pyridoxamine transport via diffusion, no gene assigned.
- Pyridoxine [extra] <-> Pyridoxine [cyto]. Pyridoxine transport via diffusion, no gene assigned.
- Pyridoxal [extra] <-> Pyridoxal [cyto]. Pyridoxal transport via diffusion, no gene assigned.
- H [extra] + Riboflavin [extra] -> H [cyto] + Riboflavin [cyto]. Riboflavin transport in via proton symport, no gene assigned.
- H [cyto] + Thiamin [extra] <-> H [extra] + Thiamin [cyto]. Thiamine transport in via proton  antiport, no gene assigned.
- Nicotinamide [extra] -> Nicotinamide [cyto]. EX nicotinamide2, no gene assigned.
- olate [extra] <-> olate [cyto]. FOLATEt, encoded by (MAL8P1_13) or (PF11_0172) or (PF10_0215).
- 6-hydroxymethyl-dihydropterin [extra] <-> 6-hydroxymethyl-dihydropterin [cyto]. EX folate2, no gene assigned.

Genes: PF11_0059, MAL8P1_13, PF11_0172, PF10_0215